Lactobacillus delbrueckii subsp. lactis strain KCTC 3034 (Tjmoutinho/Lactobacillus): Reactions with no subsystem (part 2 of 2)
Organism: Lactobacillus delbrueckii subsp. lactis
267 reactions and 199 genes.

- Malonyl-acyl-carrierprotein- + 6-methyl-octanoyl-ACP → CO2 + ACP + 8-methyl-3-oxo-decanoyl-ACP in the cytosol. 6-methyl-octanoyl-ACP:malonyl-[acyl-carrier-protein] C-acyltransferase (decarboxylating) (EC 2.3.1.0), encoded by 29397_._17_._peg_._1379 and 29397_._17_._peg_._1383.
- NADPH + H+ + 8-methyl-3-oxo-decanoyl-ACP → NADP + 8-methyl-3-hydroxy-decanoyl-ACP in the cytosol. 8-methyl-3-oxo-decanoyl-ACP:NADP+ oxidoreductase (EC 1.1.1.0), no gene assigned.
- 8-methyl-3-hydroxy-decanoyl-ACP → H2O + 8-methyl-trans-dec-2-enoyl-ACP in the cytosol. 8-methyl-3-hydroxy-decanoyl-ACP hydro-lyase (EC 4.2.1.0), no gene assigned.
- NADH + H+ + 8-methyl-trans-dec-2-enoyl-ACP → NAD + 8-methyl-decanoyl-ACP in the cytosol. 8-methyl-trans-dec-2-enoyl-ACP:NAD+ oxidoreductase (A-specific) (EC 1.3.1.0), encoded by 29397_._17_._peg_._1389.
- Malonyl-acyl-carrierprotein- + 8-methyl-decanoyl-ACP → CO2 + ACP + 10-methyl-3-oxo-dodecanoyl-ACP in the cytosol. 8-methyl-decanoyl-ACP:malonyl-[acyl-carrier-protein] C-acyltransferase (decarboxylating) (EC 2.3.1.0), encoded by 29397_._17_._peg_._1379 and 29397_._17_._peg_._1383.
- NADPH + H+ + 10-methyl-3-oxo-dodecanoyl-ACP → NADP + 10-methyl-3-hydroxy-dodecanoyl-ACP in the cytosol. 10-methyl-3-oxo-dodecanoyl-ACP:NADP+ oxidoreductase (EC 1.1.1.0), no gene assigned.
- 10-methyl-3-hydroxy-dodecanoyl-ACP → H2O + 10-methyl-trans-dodec-2-enoyl-ACP in the cytosol. 10-methyl-3-hydroxy-dodecanoyl-ACP hydro-lyase (EC 4.2.1.0), no gene assigned.
- NADH + H+ + 10-methyl-trans-dodec-2-enoyl-ACP → NAD + 10-methyl-dodecanoyl-ACP in the cytosol. 10-methyl-trans-dodec-2-enoyl-ACP:NAD+ oxidoreductase (A-specific) (EC 1.3.1.0), encoded by 29397_._17_._peg_._1389.
- Malonyl-acyl-carrierprotein- + 10-methyl-dodecanoyl-ACP → CO2 + ACP + 12-methyl-3-oxo-tetra-decanoyl-ACP in the cytosol. 10-methyl-dodecanoyl-ACP:malonyl-[acyl-carrier-protein] C-acyltransferase (decarboxylating) (EC 2.3.1.0), encoded by 29397_._17_._peg_._1379 and 29397_._17_._peg_._1383.
- NADPH + H+ + 12-methyl-3-oxo-tetra-decanoyl-ACP → NADP + 12-methyl-3-hydroxy-tetra-decanoyl-ACP in the cytosol. 12-methyl-3-oxo-tetra-decanoyl-ACP:NADP+ oxidoreductase (EC 1.1.1.0), no gene assigned.
- 12-methyl-3-hydroxy-tetra-decanoyl-ACP → H2O + 12-methyl-trans-tetra-dec-2-enoyl-ACP in the cytosol. 12-methyl-3-hydroxy-tetra-decanoyl-ACP hydro-lyase (EC 4.2.1.0), no gene assigned.
- NADH + H+ + 12-methyl-trans-tetra-dec-2-enoyl-ACP → NAD + 12-methyl-tetra-decanoyl-ACP in the cytosol. 12-methyl-trans-tetra-dec-2-enoyl-ACP:NAD+ oxidoreductase (A-specific) (EC 1.3.1.0), encoded by 29397_._17_._peg_._1389.
- Malonyl-acyl-carrierprotein- + 12-methyl-tetra-decanoyl-ACP → CO2 + ACP + 14-methyl-3-oxo-hexa-decanoyl-ACP in the cytosol. 12-methyl-tetra-decanoyl-ACP:malonyl-[acyl-carrier-protein] C-acyltransferase (decarboxylating) (EC 2.3.1.0), encoded by 29397_._17_._peg_._1379 and 29397_._17_._peg_._1383.
- NADPH + H+ + 14-methyl-3-oxo-hexa-decanoyl-ACP → NADP + 14-methyl-3-hydroxy-hexa-decanoyl-ACP in the cytosol. 14-methyl-3-oxo-hexa-decanoyl-ACP:NADP+ oxidoreductase (EC 1.1.1.0), no gene assigned.
- 14-methyl-3-hydroxy-hexa-decanoyl-ACP → H2O + 14-methyl-trans-hexa-dec-2-enoyl-ACP in the cytosol. 14-methyl-3-hydroxy-hexa-decanoyl-ACP hydro-lyase (EC 4.2.1.0), no gene assigned.
- NADH + H+ + 14-methyl-trans-hexa-dec-2-enoyl-ACP → NAD + 14-methyl-hexa-decanoyl-ACP in the cytosol. 14-methyl-trans-hexa-dec-2-enoyl-ACP:NAD+ oxidoreductase (A-specific) (EC 1.3.1.0), encoded by 29397_._17_._peg_._1389.
- → DNA replication in the cytosol. DNA replication, encoded by (29397_._17_._peg_._1331 or 29397_._17_._peg_._2104) and (29397_._17_._peg_._1472 or 29397_._17_._peg_._2345) and (29397_._17_._peg_._1473 or 29397_._17_._peg_._2344) and 29397_._17_._peg_._1254 and 29397_._17_._peg_._1315 and 29397_._17_._peg_._1323 and 29397_._17_._peg_._1324 and 29397_._17_._peg_._1720 and 29397_._17_._peg_._1836 and 29397_._17_._peg_._1858 and 29397_._17_._peg_._1926 and 29397_._17_._peg_._2076 and 29397_._17_._peg_._2082 and 29397_._17_._peg_._457 and 29397_._17_._peg_._458 and 29397_._17_._peg_._461 and 29397_._17_._peg_._462 and 29397_._17_._peg_._464 and 29397_._17_._peg_._924.
- ATP + Guanidinoethyl methyl phosphate ⇌ ADP + H+ + N'-Phosphoguanidinoethyl methyl phosphate in the cytosol. ATP:guanidinoethyyl-methyl-phosphate phosphotransferase (EC 2.7.3.7), encoded by 29397_._17_._peg_._1013.
- ATP + H+ + ribose-5-phosphate ⇌ ADP + Ribose 1,5-bisphosphate in the cytosol. ATP:D-ribose-5-phosphate 1-phosphotransferase (EC 2.7.1.18), encoded by 29397_._17_._peg_._1179.
- CTP + 1,2-diisohexadecanoyl-sn-glycerol 3-phosphate ⇌ PPi + H+ + CDP-1,2-diisohexadecanoylglycerol in the cytosol. isohexadecanoyl-phosphatidate cytidylyltransferase (EC 2.7.7.41), encoded by 29397_._17_._peg_._1802.
- CMP-N-acetylneuraminate + GT1a ⇌ CMP + H+ + GQ1 in the cytosol. rxn03463 (EC 2.4.99.8), encoded by 29397_._17_._peg_._1934.
- H2O + LACT ⇌ D-Glucose + Galactose in the cytosol. Lactose galactohydrolase (EC 3.2.1.108, 3.2.1.23), encoded by 29397_._17_._peg_._1636 or 29397_._17_._peg_._1636.
- H2O + Maltopentaose ⇌ D-Glucose + Maltotetraose in the cytosol. Maltodextrin glucosidase (maltopentaose), encoded by 29397_._17_._peg_._654.
- H2O + Maltohexaose ⇌ D-Glucose + Maltopentaose in the cytosol. Maltodextrin glucosidase (maltohexaose), encoded by 29397_._17_._peg_._654.
- H2O + Maltotetraose ⇌ D-Glucose + Amylotriose in the cytosol. Maltodextrin glucosidase (maltotetraose), encoded by 29397_._17_._peg_._654.
- D-Glucose ⇌ D-Fructose in the cytosol. D-glucose aldose-ketose-isomerase (EC 5.3.1.5), encoded by 29397_._17_._peg_._1174.
- ATP + D-Fructose ⇌ ADP + H+ + D-fructose-6-phosphate in the cytosol. ATP:D-fructose 6-phosphotransferase (EC 2.7.1.1, 2.7.1.4), encoded by 29397_._17_._peg_._513.
- ITP + D-fructose-6-phosphate ⇌ H+ + IDP + D-fructose-1,6-bisphosphate in the cytosol. ITP:D-fructose-6-phosphate 1-phosphotransferase (EC 2.7.1.11), encoded by 29397_._17_._peg_._607 or 29397_._17_._peg_._608.
- UTP + D-fructose-6-phosphate ⇌ UDP + H+ + D-fructose-1,6-bisphosphate in the cytosol. UTP:D-fructose-6-phosphate 1-phosphotransferase (EC 2.7.1.11), encoded by 29397_._17_._peg_._607 or 29397_._17_._peg_._608.
- ADP + D-fructose-6-phosphate ⇌ AMP + 2 H+ + D-fructose-1,6-bisphosphate in the cytosol. ADP:D-fructose-6-phosphate 1-phosphotransferase (EC 2.7.1.146), encoded by 29397_._17_._peg_._1020.
- CTP + D-fructose-6-phosphate ⇌ H+ + CDP + D-fructose-1,6-bisphosphate in the cytosol. CTP:D-fructose-6-phosphate 1-phosphotransferase (EC 2.7.1.11), encoded by 29397_._17_._peg_._607 or 29397_._17_._peg_._608.
- NAD + D-mannitol-1-phosphate ⇌ NADH + H+ + D-fructose-6-phosphate in the cytosol. D-Mannitol-1-phosphate:NAD+ 5-oxidoreductase (EC 1.1.1.17), encoded by 29397_._17_._peg_._991 or 29397_._17_._peg_._991.
- D-mannose-6-phosphate ⇌ D-fructose-6-phosphate in the cytosol. D-mannose-6-phosphate aldose-ketose-isomerase (EC 5.3.1.8), encoded by 29397_._17_._peg_._512.
- D-glucose-6-phosphate ⇌ D-fructose-6-phosphate in the cytosol. D-glucose-6-phosphate aldose-ketose-isomerase (EC 5.3.1.9), encoded by 29397_._17_._peg_._1174.
- H2O + D-Fructose 2,6-bisphosphate ⇌ Phosphate + 2 H+ + D-fructose-6-phosphate in the cytosol. beta-D-fructose-2,6-bisphosphate 2-phosphohydrolase (EC 3.1.3.46), encoded by 29397_._17_._peg_._1826.
- H2O + Maltoheptaose ⇌ D-Glucose + Maltohexaose in the cytosol. Maltodextrin glucosidase (maltoheptaose), encoded by 29397_._17_._peg_._654.
- H2O + GA1 ⇌ Galactose + GA2 in the cytosol. Gal-beta1->3GalNAc-beta1->4Gal-beta1->4Glc-beta1->1'Cer galactohydrolase (EC 3.2.1.23), encoded by 29397_._17_._peg_._1636.
- ATP + Nucleoside phosphate ⇌ ADP + NDP in the cytosol. ATP:nucleoside-phosphate phosphotransferase (EC 2.7.4.4), encoded by 29397_._17_._peg_._1928.
- L-Serine + Homocysteine ⇌ H2O + Cystathionine in the cytosol. L-Serine hydro-lyase (adding homocysteine) (EC 4.2.1.22), encoded by 29397_._17_._peg_._1787 or 29397_._17_._peg_._1787.
- CTP + 1,2-ditetradec-7-enoyl-sn-glycerol 3-phosphate ⇌ PPi + H+ + CDP-1,2-ditetradec-7-enoylglycerol in the cytosol. CDP-diacylglycerol synthetase (n-C14:1) (EC 2.7.7.41), encoded by 29397_._17_._peg_._1802.
- H2S2O3 + O-Acetyl-L-serine + trdrd → Acetate + H+ + Sulfite + L-Cysteine + trdox in the cytosol. O3-acetyl-L-serine:thiosulfate 2-amino-2-carboxyethyltransferase (reducing, L-cysteine-forming) (EC 2.5.1.47, 2.5.1.49), encoded by 29397_._17_._peg_._1973.
- CMP-N-acetylneuraminate + GD1a ⇌ CMP + H+ + GT1b in the cytosol. rxn03185 (EC 2.4.99.8), encoded by 29397_._17_._peg_._1934.
- NAD + (R)-Mandelate ⇌ NADH + H+ + Benzoylformate in the cytosol. rxn02687 (EC 1.1.1.379, 1.2.1.-), encoded by 29397_._17_._peg_._1810.
- ATP + Volemulose ⇌ ADP + Sedoheptulose 1-phosphate in the cytosol. ATP:sedoheptulose 1-phosphotransferase (EC 2.7.1.3), encoded by 29397_._17_._peg_._2461 or 29397_._17_._peg_._92.
- NADH + 2 H+ + Riboflavin ⇌ NAD + Reduced riboflavin in the cytosol. reduced-riboflavin:NAD+ oxidoreductase (EC 1.5.1.30, 1.5.1.41), encoded by 29397_._17_._peg_._1937.
- NAD + TTP ⇌ NADP + H+ + dTDP in the cytosol. NAD kinase (dTTP) (EC 2.7.1.23), encoded by 29397_._17_._peg_._1073.
- H2O + gly-pro-L → Glycine + L-Proline in the cytosol. methionyl aminopeptidase, encoded by 29397_._17_._peg_._1047 or 29397_._17_._peg_._1941.
- CTP + 1,2-diisotetradecanoyl-sn-glycerol 3-phosphate ⇌ PPi + H+ + CDP-1,2-diisotetradecanoylglycerol in the cytosol. isotetradecanoyl-phosphatidate cytidylyltransferase (EC 2.7.7.41), encoded by 29397_._17_._peg_._1802.
- L-Lactate + Ubiquinone-8 → Pyruvate + Ubiquinol-8 in the cytosol. lactate oxidation (EC 1.1.2.3), encoded by 29397_._17_._peg_._557 or 29397_._17_._peg_._578.
- H2O + H+ + Biuret ⇌ CO2 + NH3 + Urea in the cytosol. Biuret amidohydrolase (EC 3.5.1.84), encoded by 29397_._17_._peg_._1243 or 29397_._17_._peg_._566.
- NADH + H+ + 14-methyl-trans-pentadec-2-enoyl-ACP → NAD + 14-methyl-pentadecanoyl-ACP in the cytosol. 14-methyl-trans-pentadec-2-enoyl-ACP:NAD+ oxidoreductase (A-specific) (EC 1.3.1.0), encoded by 29397_._17_._peg_._1389.
- ATP + NH3 + Undecaprenyl-diphospho-N-acetylmuramoyl-(N-acetylglucosamine)-L-alanyl-D-glutamyl-L-lysyl-D-alanyl-D-alanine → ADP + Phosphate + H+ + Undecaprenyl-diphospho-N-acetylmuramoyl-(N-acetylglucosamine)-L-alanyl-D-glutaminyl-L-lysyl-D-alanyl-D-alanine in the cytosol. Undecaprenyl-diphospho-N-acetylmuramoyl-(N-acetylglucosamine)- (EC 6.3.1.2), encoded by 29397_._17_._peg_._1894.
- NADH + H+ + 10-methyl-trans-undec-2-enoyl-ACP → NAD + 10-methyl-undecanoyl-ACP in the cytosol. 10-methyl-trans-undec-2-enoyl-ACP:NAD+ oxidoreductase (A-specific) (EC 1.3.1.0), encoded by 29397_._17_._peg_._1389.
- Malonyl-acyl-carrierprotein- + 10-methyl-undecanoyl-ACP → CO2 + ACP + 12-methyl-3-oxo-tridecanoyl-ACP in the cytosol. 10-methyl-undecanoyl-ACP:malonyl-[acyl-carrier-protein] C-acyltransferase (decarboxylating) (EC 2.3.1.0), encoded by 29397_._17_._peg_._1379 and 29397_._17_._peg_._1383.
- NADH + H+ + 6-methyl-trans-hept-2-enoyl-ACP → NAD + 6-methyl-heptanoyl-ACP in the cytosol. 6-methyl-trans-hept-2-enoyl-ACP:NAD+ oxidoreductase (A-specific) (EC 1.3.1.0), encoded by 29397_._17_._peg_._1389.
- Malonyl-acyl-carrierprotein- + 6-methyl-heptanoyl-ACP → CO2 + ACP + 8-methyl-3-oxo-nonanoyl-ACP in the cytosol. 6-methyl-heptanoyl-ACP:malonyl-[acyl-carrier-protein] C-acyltransferase (decarboxylating) (EC 2.3.1.0), encoded by 29397_._17_._peg_._1379 and 29397_._17_._peg_._1383.
- H+ + dATP + GMP ⇌ GDP + dADP in the cytosol. guanylate kinase (GMP:dATP), encoded by 29397_._17_._peg_._1928.
- NAD + 5beta-Cholestane-3alpha,7alpha,26-triol ⇌ NADH + H+ + 3alpha,7alpha-Dihydroxy-5beta-cholestan-26-al in the cytosol. rxn03282 (EC 1.1.1.1), encoded by 29397_._17_._peg_._1394 or 29397_._17_._peg_._2154.
- H2O + Brachiose → 2 D-Glucose in the cytosol. Isomaltose 6-alpha-D-glucanohydrolase (EC 3.2.1.10), encoded by 29397_._17_._peg_._654.
- → RNA transcription in the cytosol. RNA transcription, encoded by (29397_._17_._peg_._1689 or 29397_._17_._peg_._1690 or 29397_._17_._peg_._1691 or 29397_._17_._peg_._1692) and 29397_._17_._peg_._1797 and 29397_._17_._peg_._1837 and 29397_._17_._peg_._405 and 29397_._17_._peg_._406 and 29397_._17_._peg_._455 and 29397_._17_._peg_._852 and 29397_._17_._peg_._853 and 29397_._17_._peg_._888.
- CTP + 1,2-didodecanoyl-sn-glycerol 3-phosphate ⇌ PPi + H+ + CDP-1,2-didodecanoylglycerol in the cytosol. CDP-diacylglycerol synthetase (n-C12:0) (EC 2.7.7.41), encoded by 29397_._17_._peg_._1802.
- alpha-D-Hexose 1-phosphate ⇌ alpha-D-Hexose 6-phosphate in the cytosol. alpha-D-Hexose 1-phosphate 1,6-phosphomutase (EC 5.4.2.2), encoded by 29397_._17_._peg_._658.
- H2O + Ala-Leu → L-Alanine + L-Leucine in the cytosol. aminopeptidase (EC 3.4.13.18), encoded by 29397_._17_._peg_._1047 or 29397_._17_._peg_._1941.
- 24 CDPglycerol + Diglucosyl-1,2 diisotetradecanoylglycerol ⇌ 24 CMP + 24 H+ + Isotetradecanoyllipoteichoic acid (n=24), linked, unsubstituted in the cytosol. isotetradecanoyl-lipoteichoic acid synthesis (n=24), linked, unsubstituted (EC 2.7.8.12), encoded by 29397_._17_._peg_._912.
- 24 ATP + 24 D-Alanine + Isotetradecanoyllipoteichoic acid (n=24), linked, unsubstituted → 24 PPi + 24 AMP + 48 H+ + Isotetradecanoyllipoteichoic acid (n=24), linked, D-alanine substituted in the cytosol. isotetradecanoyl-lipoteichoic acid synthesis (n=24), unlinked, D-alanine substituted, encoded by 29397_._17_._peg_._349.
- 24 UDP-glucose + Isotetradecanoyllipoteichoic acid (n=24), linked, unsubstituted ⇌ 24 UDP + Isotetradecanoyllipoteichoic acid (n=24), linked, glucose substituted in the cytosol. isotetradecanoyl-lipoteichoic acid synthesis (n=24), linked, glucose substituted (EC 2.4.1.52), encoded by 29397_._17_._peg_._915.
- NAD + Secondary alcohol ⇌ NADH + H+ + Ketone in the cytosol. Secondary_alcohol:NAD+ oxidoreductase (EC 1.1.1.1), encoded by 29397_._17_._peg_._1394 or 29397_._17_._peg_._2154.
- → Protein biosynthesis in the cytosol. Protein biosynthesis, encoded by (29397_._17_._peg_._1485 or 29397_._17_._peg_._1634) and (29397_._17_._peg_._1887 or 29397_._17_._peg_._2119) and (29397_._17_._peg_._20 or 29397_._17_._peg_._2326 or 29397_._17_._peg_._2426 or 29397_._17_._peg_._54 or 29397_._17_._peg_._55 or 29397_._17_._peg_._56) and 29397_._17_._peg_._1201 and 29397_._17_._peg_._1206 and 29397_._17_._peg_._1228 and 29397_._17_._peg_._1255 and 29397_._17_._peg_._1256 and 29397_._17_._peg_._1292 and 29397_._17_._peg_._1304 and 29397_._17_._peg_._1373 and 29397_._17_._peg_._1374 and 29397_._17_._peg_._1694 and 29397_._17_._peg_._1695 and 29397_._17_._peg_._1701 and 29397_._17_._peg_._1807 and 29397_._17_._peg_._1827 and 29397_._17_._peg_._1831 and 29397_._17_._peg_._1859 and 29397_._17_._peg_._1866 and 29397_._17_._peg_._1867 and 29397_._17_._peg_._1880 and 29397_._17_._peg_._1881 and 29397_._17_._peg_._1914 and 29397_._17_._peg_._1925 and 29397_._17_._peg_._1942 and 29397_._17_._peg_._1943 and 29397_._17_._peg_._2028 and 29397_._17_._peg_._2054 and 29397_._17_._peg_._2109 and 29397_._17_._peg_._2115 and 29397_._17_._peg_._2126 and 29397_._17_._peg_._2134 and 29397_._17_._peg_._456 and 29397_._17_._peg_._463 and 29397_._17_._peg_._465 and 29397_._17_._peg_._467 and 29397_._17_._peg_._719 and 29397_._17_._peg_._805 and 29397_._17_._peg_._810 and 29397_._17_._peg_._825 and 29397_._17_._peg_._836 and 29397_._17_._peg_._842 and 29397_._17_._peg_._857 and 29397_._17_._peg_._858 and 29397_._17_._peg_._861 and 29397_._17_._peg_._862 and 29397_._17_._peg_._863 and 29397_._17_._peg_._864 and 29397_._17_._peg_._865 and 29397_._17_._peg_._866 and 29397_._17_._peg_._867 and 29397_._17_._peg_._868 and 29397_._17_._peg_._869 and 29397_._17_._peg_._870 and 29397_._17_._peg_._871 and 29397_._17_._peg_._872 and 29397_._17_._peg_._873 and 29397_._17_._peg_._874 and 29397_._17_._peg_._875 and 29397_._17_._peg_._876 and 29397_._17_._peg_._877 and 29397_._17_._peg_._878 and 29397_._17_._peg_._879 and 29397_._17_._peg_._880 and 29397_._17_._peg_._881 and 29397_._17_._peg_._885 and 29397_._17_._peg_._886 and 29397_._17_._peg_._887 and 29397_._17_._peg_._889 and 29397_._17_._peg_._894 and 29397_._17_._peg_._895 and 29397_._17_._peg_._927 and 29397_._17_._peg_._928 and 29397_._17_._peg_._929.
- CTP + 1,2-dihexadec-9-enoyl-sn-glycerol 3-phosphate ⇌ PPi + H+ + CDP-1,2-dihexadec-9-enoylglycerol in the cytosol. CDP-diacylglycerol synthetase (n-C16:1) (EC 2.7.7.41), encoded by 29397_._17_._peg_._1802.
- CTP + 1,2-dianteisopentadecanoyl-sn-glycerol 3-phosphate ⇌ PPi + H+ + CDP-1,2-dianteisopentadecanoylglycerol in the cytosol. anteisopentadecanoyl-phosphatidate cytidylyltransferase (EC 2.7.7.41), encoded by 29397_._17_._peg_._1802.
- 5 H2O + Dextrin → 6 D-Glucose in the cytosol. Maltodextrin glucosidase (dextrin), encoded by 29397_._17_._peg_._654.
- UDP-glucosamine ⇌ UDP-galactosamine in the cytosol. UDPglucosamine 4-epimerase (EC 5.1.3.16), encoded by 29397_._17_._peg_._2243.
- H2O + Arbutin-6P ⇌ D-glucose-6-phosphate + Quinol in the cytosol. Arbutin 6-phosphate glucohydrolase (EC 3.2.1.86), encoded by 29397_._17_._peg_._767.
- H2O + Salicin-6P → D-glucose-6-phosphate + Saligenin in the cytosol. 6-phospho-beta-glucosidase, encoded by 29397_._17_._peg_._767.
- ATP + Phycite ⇌ ADP + D-Erythritol 4-phosphate in the cytosol. ATP:erythritol 4-phosphotransferase (EC 2.7.1.27), encoded by 29397_._17_._peg_._303.
- hexadecanoyl-acp + Malonyl-acyl-carrierprotein- → CO2 + ACP + 3-Oxooctodecanoyl-ACP in the cytosol. 3-Oxooctodecanoyl-ACP:malonyl-[acyl-carrier-protein] C-acyltransferase (decarboxylating) (EC 2.3.1.0), encoded by 29397_._17_._peg_._1379 and 29397_._17_._peg_._1383.
- H2O + 5-Hydroxyisourate → CO2 + H+ + (R)-Allantoin in the cytosol. rxn04132, no gene assigned.
- 24 CDPglycerol + Diglucosyl-1,2 dianteisopentadecanoylglycerol ⇌ 24 CMP + 24 H+ + Anteisopentadecanoyllipoteichoic acid (n=24), linked, unsubstituted in the cytosol. anteisopentadecanoyl-lipoteichoic acid synthesis (n=24), linked, unsubstituted (EC 2.7.8.12), encoded by 29397_._17_._peg_._912.
- 24 UDP-glucose + Anteisopentadecanoyllipoteichoic acid (n=24), linked, unsubstituted ⇌ 24 UDP + Anteisopentadecanoyllipoteichoic acid (n=24), linked, glucose substituted in the cytosol. anteisopentadecanoyl-lipoteichoic acid synthesis (n=24), linked, glucose substituted (EC 2.4.1.52), encoded by 29397_._17_._peg_._915.
- 24 ATP + 24 D-Alanine + Anteisopentadecanoyllipoteichoic acid (n=24), linked, unsubstituted → 24 PPi + 24 AMP + 47 H+ + Anteisopentadecanoyllipoteichoic acid (n=24), linked, D-alanine substituted in the cytosol. anteisopentadecanoyl-lipoteichoic acid synthesis (n=24), unlinked, D-alanine substituted, encoded by 29397_._17_._peg_._349.
- ATP + Protein histidine ⇌ ADP + H+ + Protein N-pros-phosphohistidine in the cytosol. ATP:protein-L-histidine N(pi)-phosphotransferase (EC 2.7.13.1), encoded by 29397_._17_._peg_._1166.
- L-Serine + Selenohomocysteine ⇌ H2O + Selenocystathionine in the cytosol. L-Serine hydro-lyase (adding homocysteine) (EC 4.2.1.22), encoded by 29397_._17_._peg_._1787.
- CTP + 1,2-dioctadec-11-enoyl-sn-glycerol 3-phosphate ⇌ PPi + H+ + CDP-1,2-dioctadec-11-enoylglycerol in the cytosol. CDP-diacylglycerol synthetase (n-C18:1) (EC 2.7.7.41), encoded by 29397_._17_._peg_._1802.
- CMP-N-acetylneuraminate + GM2 ⇌ CMP + H+ + GD2 in the cytosol. rxn06750 (EC 2.4.99.8), encoded by 29397_._17_._peg_._1934.
- CTP + 1,2-dihexadecanoyl-sn-glycerol 3-phosphate ⇌ PPi + H+ + CDP-1,2-dihexadecanoylglycerol in the cytosol. CDP-diacylglycerol synthetase (n-C16:0) (EC 2.7.7.41), encoded by 29397_._17_._peg_._1802.
- NADH + H+ + 4-methyl-trans-pent-2-enoyl-ACP → NAD + 4-methyl-pentanoyl-ACP in the cytosol. 4-methyl-trans-pent-2-enoyl-ACP:NAD+ oxidoreductase (A-specific) (EC 1.3.1.0), encoded by 29397_._17_._peg_._1389.
- Malonyl-acyl-carrierprotein- + 4-methyl-pentanoyl-ACP → CO2 + ACP + 6-methyl-3-oxo-heptanoyl-ACP in the cytosol. 4-methyl-pentanoyl-ACP:malonyl-[acyl-carrier-protein] C-acyltransferase (decarboxylating) (EC 2.3.1.0), encoded by 29397_._17_._peg_._1379 and 29397_._17_._peg_._1383.
- NADH + H+ + 12-methyl-trans-tridec-2-enoyl-ACP → NAD + 12-methyl-tridecanoyl-ACP in the cytosol. 12-methyl-trans-tridec-2-enoyl-ACP:NAD+ oxidoreductase (A-specific) (EC 1.3.1.0), encoded by 29397_._17_._peg_._1389.
- Malonyl-acyl-carrierprotein- + 12-methyl-tridecanoyl-ACP → CO2 + ACP + 14-methyl-3-oxo-pentadecanoyl-ACP in the cytosol. 12-methyl-tridecanoyl-ACP:malonyl-[acyl-carrier-protein] C-acyltransferase (decarboxylating) (EC 2.3.1.0), encoded by 29397_._17_._peg_._1379 and 29397_._17_._peg_._1383.
- Protein serine ⇌ [Protein]-D-serine in the cytosol. [Protein]-L-serine epimerase (EC 5.1.1.16), encoded by 29397_._17_._peg_._1000.
- ADP + ribose-5-phosphate ⇌ Phosphate + ADPribose in the cytosol. ADP:D-ribose-5-phosphate adenylyltransferase (EC 2.7.7.35), encoded by 29397_._17_._peg_._112 or 29397_._17_._peg_._2488.
- 24 CDPglycerol + Diglucosyl-1,2 diisopentadecanoylglycerol ⇌ 24 CMP + 24 H+ + Isopentadecanoyllipoteichoic acid (n=24), linked, unsubstituted in the cytosol. isopentadecanoyl-lipoteichoic acid synthesis (n=24), linked, unsubstituted (EC 2.7.8.12), encoded by 29397_._17_._peg_._912.
- 24 UDP-glucose + Isopentadecanoyllipoteichoic acid (n=24), linked, unsubstituted ⇌ 24 UDP + Isopentadecanoyllipoteichoic acid (n=24), linked, glucose substituted in the cytosol. isopentadecanoyl-lipoteichoic acid synthesis (n=24), linked, glucose substituted (EC 2.4.1.52), encoded by 29397_._17_._peg_._915.
- 24 ATP + 24 D-Alanine + Isopentadecanoyllipoteichoic acid (n=24), linked, unsubstituted → 24 PPi + 24 AMP + 48 H+ + Isopentadecanoyllipoteichoic acid (n=24), linked, D-alanine substituted in the cytosol. isopentadecanoyl-lipoteichoic acid synthesis (n=24), unlinked, D-alanine substituted, encoded by 29397_._17_._peg_._349.
- CMP-N-acetylneuraminate + alpha-N-Acetylneuraminyl-2,3-beta-D-galactosyl-R ⇌ CMP + H+ + alpha-N-Acetylneuraminyl-2,8-alpha-N-acetylneuraminyl-2,3-beta-D- galactosyl-R in the cytosol. CMP-N-acetylneuraminate:alpha-N-acetylneuraminyl-2,3-beta-D-galactoside alpha-2,8-N-acetylneuraminyltransferase (EC 2.4.99.8), encoded by 29397_._17_._peg_._1934.
- 3-Lysolecithin ⇌ 2-Lysolecithin in the cytosol. Lysolecithin 2,3-acylmutase (EC 5.4.1.1), encoded by 29397_._17_._peg_._1139.
- CTP + 1,2-diisopentadecanoyl-sn-glycerol 3-phosphate ⇌ PPi + H+ + CDP-1,2-diisopentadecanoylglycerol in the cytosol. isopentadecanoyl-phosphatidate cytidylyltransferase (EC 2.7.7.41), encoded by 29397_._17_._peg_._1802.
- NAD + Dihydrolipoamide ⇌ NADH + H+ + Lipoamide in the cytosol. Dihydrolipoamide:NAD+ oxidoreductase (EC 1.8.1.4), encoded by 29397_._17_._peg_._1240.
- H2O + cellobiose 6-phoshate → D-Glucose + D-glucose-6-phosphate in the cytosol. 6-phospho-beta-D-glucosyl-(1->4)-D-glucose 6-phosphoglucohydrolase (EC 3.2.1.86), encoded by 29397_._17_._peg_._767 or 29397_._17_._peg_._767.
- NADH + H+ + 8-methyl-trans-non-2-enoyl-ACP → NAD + 8-methyl-nonanoyl-ACP in the cytosol. 8-methyl-trans-non-2-enoyl-ACP:NAD+ oxidoreductase (A-specific) (EC 1.3.1.0), encoded by 29397_._17_._peg_._1389.
- Malonyl-acyl-carrierprotein- + 8-methyl-nonanoyl-ACP → CO2 + ACP + 10-methyl-3-oxo-undecanoyl-ACP in the cytosol. 8-methyl-nonanoyl-ACP:malonyl-[acyl-carrier-protein] C-acyltransferase (decarboxylating) (EC 2.3.1.0), encoded by 29397_._17_._peg_._1379 and 29397_._17_._peg_._1383.
- 24 CDPglycerol + Diglucosyl-1,2 dimyristoylglycerol ⇌ 24 CMP + 24 H+ + Myristoyllipoteichoic acid (n=24), linked, unsubstituted in the cytosol. myristoyl-lipoteichoic acid synthesis (n=24), linked, unsubstituted (EC 2.7.8.12), encoded by 29397_._17_._peg_._912.
- 24 ATP + 24 D-Alanine + Myristoyllipoteichoic acid (n=24), linked, unsubstituted → 24 PPi + 24 AMP + 50 H+ + Myristoyllipoteichoic acid (n=24), linked, D-alanine substituted in the cytosol. myristoyl-lipoteichoic acid synthesis (n=24), unlinked, D-alanine substituted, encoded by 29397_._17_._peg_._349.
- 24 UDP-glucose + Myristoyllipoteichoic acid (n=24), linked, unsubstituted ⇌ 24 UDP + Myristoyllipoteichoic acid (n=24), linked, glucose substituted in the cytosol. myristoyl-lipoteichoic acid synthesis (n=24), linked, glucose substituted (EC 2.4.1.52), encoded by 29397_._17_._peg_._915.
- ATP + NH3 + Undecaprenyl-diphospho-N-acetylmuramoyl--N-acetylglucosamine-L-ala-D-glu-meso-2-6-diaminopimeloyl-D-ala-D-ala → ADP + Phosphate + H+ + Undecaprenyl-diphospho-N-acetylmuramoyl-(N-acetylglucosamine)-L-alanyl-D-glutaminyl-meso-2,6-diaminopimeloyl-D-alanyl-D-alanine in the cytosol. Undecaprenyl-diphospho-N-acetylmuramoyl-(N-acetylglucosamine)- (EC 6.3.1.2), encoded by 29397_._17_._peg_._1894.
- Phosphate + Glycogen ⇌ Glucose-1-phosphate + glycogen(n-1) in the cytosol. 1,4-alpha-glucan-branching enzyme, encoded by 29397_._17_._peg_._2227.
- 45 CDPglycerol + N-Acetyl-beta-D-mannosaminyl-1,4-N-acetyl-D- glucosaminyldiphosphoundecaprenol ⇌ 45 CMP + 45 H+ + Prenol-45n teichoic acid in the cytosol. CDP-glycerol:poly(glycerophosphate) glycerophosphotransferase (EC 2.7.8.12), encoded by 29397_._17_._peg_._912 and 29397_._17_._peg_._912.
- 45 UDP-glucose + Prenol-45n teichoic acid ⇌ 45 UDP + Prenol-45n teichoic acid-glucose substituted in the cytosol. Poly(glycerol-phosphate) alpha-glucosyltransferase (EC 2.4.1.52), encoded by 29397_._17_._peg_._915.
- 45 ATP + 45 D-Alanine + Prenol-45n teichoic acid → 45 PPi + 45 AMP + 90 H+ + Prenol-45n teichoic acid-alanine substituted in the cytosol. D-alanine-poly(phosphoribitol) ligase (EC 6.1.1.13), encoded by 29397_._17_._peg_._349 and 29397_._17_._peg_._351 and 29397_._17_._peg_._352.
- AMP + Triphosphate ⇌ ADP + PPi in the cytosol. adenylate kinase (Inorganic triphosphate), encoded by 29397_._17_._peg_._883.
- H2O + 5-Hydroxyisourate → CO2 + H+ + Allantoin in the cytosol. rxn04133, no gene assigned.
- 24 CDPglycerol + Diglucosyl-1,2 dipalmitoylglycerol ⇌ 24 CMP + 24 H+ + Palmitoyllipoteichoic acid (n=24), linked, unsubstituted in the cytosol. palmitoyl-lipoteichoic acid synthesis (n=24), linked, unsubstituted (EC 2.7.8.12), encoded by 29397_._17_._peg_._912.
- 24 UDP-glucose + Palmitoyllipoteichoic acid (n=24), linked, unsubstituted ⇌ 24 UDP + Palmitoyllipoteichoic acid (n=24), linked, glucose substituted in the cytosol. palmitoyl-lipoteichoic acid synthesis (n=24), linked, glucose substituted (EC 2.4.1.52), encoded by 29397_._17_._peg_._915.
- 24 ATP + 24 D-Alanine + Palmitoyllipoteichoic acid (n=24), linked, unsubstituted → 24 PPi + 24 AMP + 48 H+ + Palmitoyllipoteichoic acid (n=24), linked, D-alanine substituted in the cytosol. palmitoyl-lipoteichoic acid synthesis (n=24), unlinked, D-alanine substituted, encoded by 29397_._17_._peg_._349.
- H2O2 + trdrd → 2 H2O + trdox in the cytosol. hydrogen peroxide reductase (thioredoxin) (EC 1.11.1.-), encoded by Thioredoxin.
- NADH + H+ + trans-Octodec-2-enoyl-ACP → NAD + Octodecanoyl-ACP in the cytosol. trans-Octodec-2-enoyl-ACP:NAD+ oxidoreductase (A-specific) (EC 1.3.1.0), encoded by 29397_._17_._peg_._1389.
- CMP-N-acetylneuraminate + GM1 ⇌ CMP + H+ + GD1b in the cytosol. rxn06759 (EC 2.4.99.8), encoded by 29397_._17_._peg_._1934.
- CTP + 1,2-ditetradecanoyl-sn-glycerol 3-phosphate ⇌ PPi + H+ + CDP-1,2-ditetradecanoylglycerol in the cytosol. CDP-diacylglycerol synthetase (n-C14:0) (EC 2.7.7.41), encoded by 29397_._17_._peg_._1802.
- 2-Dehydropantoate ⇌ Formaldehyde + 3-Methyl-2-oxobutanoate in the cytosol. 2-dehydropantoate formaldehyde-lyase (3-methyl-2-oxobutanoate-forming) (EC 2.1.2.11, 4.1.2.12), encoded by 29397_._17_._peg_._1949.
- NAD + Formaldehyde + Mycothiol ⇌ NADH + H+ + S-Formylmycothiol in the cytosol. formaldehyde:NAD+ oxidoreductase (mycothiol-formylating) (EC 1.2.1.-, 1.2.1.66), encoded by 29397_._17_._peg_._1810.
- H+ + Glycerophosphoethanolamine + ocdca → H2O + 2-Acyl-sn-glycero-3-phosphoethanolamine (n-C18:0) in the cytosol. Lysophospholipase L2 (2-acylglycerophosphoethanolamine, n-C18:0) (EC 3.1.1.5), no gene assigned.
- H+ + ocdca + 2-Acyl-sn-glycero-3-phosphoethanolamine (n-C18:0) → H2O + phosphatidylethanolamine dioctadecanoyl in the cytosol. Phospholipase A1 (phosphatidylethanolamine, n-C18:0) (periplasm) (EC 3.1.1.32), no gene assigned.
- H+ + ocdca + Glycerophosphoglycerol → H2O + 1-Acyl-sn-glycero-3-phosphoglycerol octadecanoyl in the cytosol. Lysophospholipase L1 (2-acylglycerophosphoglycerol, n-C18:0) (periplasm) (EC 3.1.1.5), no gene assigned.
- H+ + ocdca + 1-Acyl-sn-glycero-3-phosphoglycerol octadecanoyl → H2O + Phosphatidylglycerol dioctadecanoyl in the cytosol. Phospholipase A2 (phosphatidylglycerol, n-C18:0) (periplasm) (EC 3.1.1.4), no gene assigned.
- 2 Phosphatidylglycerol dioctadecanoyl → Glycerol + Stearoylcardiolipin (B. subtilis) in the cytosol. stearoyl-cardiolipin synthase, no gene assigned.
- O2 + 2-Octaprenyl-6-methoxyphenol → H2O + 2-Octaprenyl-6-methoxy-1,4-benzoquinone in the cytosol. 2-octaprenyl-6-methoxyphenol hydroxylase, no gene assigned.
- H2O + 30 UDP-glucose + 30 UDP-N-acetyl-D-galactosamine → 30 UDP + 30 H+ + 30 UMP + tcam in the cytosol. TECA4S, no gene assigned.
- Isopentenyldiphosphate + all-trans-Hexaprenyl diphosphate → PPi + H+ + all-trans-Heptaprenyl diphosphate in the cytosol. trans-hexaprenyltranstransferase (EC 2.5.1.-, 2.5.1.30), no gene assigned.
- Isopentenyldiphosphate + all-trans-Heptaprenyl diphosphate → PPi + H+ + Farnesylfarnesylgeraniol in the cytosol. rxn12008 (EC 2.5.1.-), no gene assigned.
- O2 + 2 2-Octaprenylphenol → 2 2-Octaprenyl-6-hydroxyphenol in the cytosol. 2-octaprenylphenol hydroxylase, no gene assigned.
- ATP + H2CO3 + Holo-[carboxylase] ⇌ ADP + Phosphate + H+ + Carboxybiotin-carboxyl-carrier protein in the cytosol. biotin-carboxyl-carrier-protein:carbon-dioxide ligase (ADP-forming) (EC 6.3.4.14), encoded by 29397_._17_._peg_._1384 and 29397_._17_._peg_._1386.
- Acetyl-CoA + Carboxybiotin-carboxyl-carrier protein → Malonyl-CoA + Holo-[carboxylase] in the cytosol. Acetyl-CoA:carbon-dioxide ligase (ADP-forming) (EC 6.4.1.2), encoded by 29397_._17_._peg_._1387 and 29397_._17_._peg_._1388.
- S-Adenosyl-L-methionine + [Myelin basic protein]-arginine ⇌ S-Adenosyl-homocysteine + H+ + [Myelin basic protein]-N(omega)-methylarginine in the cytosol. S-Adenosyl-L-methionine:[myelin-basic-protein]-arginine Nw-methyltransferase (EC 2.1.1.126), encoded by 29397_._17_._peg_._1289.
- S-Adenosyl-homocysteine + H+ + Menaquinone 7 → S-Adenosyl-L-methionine + 2dmmq7 in the cytosol. S-adenosylmethione:2-demthylmenaquinone methyltransferase (menaquinone 7), no gene assigned.
- S-Adenosyl-L-methionine + 2-Demethylmenaquinone 8 → S-Adenosyl-homocysteine + H+ + Menaquinone 8 in the cytosol. S-adenosylmethione:2-demethylmenaquinone methyltransferase, no gene assigned.
- L-Lactate + Menaquinone 8 → Pyruvate + Menaquinol 8 in the cytosol. L-Lactate dehydrogenase (menaquinone) (EC 1.1.2.3), encoded by 29397_._17_._peg_._557 or 29397_._17_._peg_._578.
- NADH + CO2 + PPi + H+ + 2dmmq7 → NAD + 1-4-Dihydroxy-2-naphthoate + all-trans-Heptaprenyl diphosphate in the cytosol. 1,4-dihydroxy-2-naphthoate octaprenyltransferase, no gene assigned.